Mergem of iBsu1103 translated to bigg (mergem v1.1.0) (felipeg210303/GEMcompare): Reactions with no subsystem (part 8 of 9)
Organism: an organism or community that the file does not name
1681 reactions and 1108 genes.

reaction | equation | compartment | EC | gene rule | PMID
ggtt: GGTT | Isopentenyl diphosphate + Geranylgeranyl diphosphate → Pyrophosphate_H2O7P2 + all-trans-Pentaprenyl diphosphate | cytosol | - | peg.2278 and peg.2280 | -
PPTTm: PPTT | Isopentenyl diphosphate + all-trans-Pentaprenyl diphosphate → Pyrophosphate_H2O7P2 + all-trans-Hexaprenyl diphosphate | cytosol | 2.5.1.33 | peg.2278 and peg.2280 | -
R_HEXTT: trans-hexaprenyltranstransferase | Isopentenyl diphosphate + all-trans-Hexaprenyl diphosphate → Pyrophosphate_H2O7P2 + all-trans-Heptaprenyl diphosphate | cytosol | 2.5.1.30 | peg.2278 and peg.2280 | -
BIOTINt_h: Biotin ABC transporter | H2O_H2O [cytosol] + ATP_C10H13N5O13P3 [cytosol] + Biotin_C10H15N2O3S [extracellular] → ADP_C10H13N5O10P2 [cytosol] + Orthophosphate_HO4P [cytosol] + H+_H [cytosol] + Biotin_C10H15N2O3S [cytosol] | several | - | peg.1037 or peg.3209 | -
R_PPCKg: ATP:oxaloacetate carboxy-lyase (transphosphorylating) | ATP_C10H13N5O13P3 + Oxaloacetate_C4H2O5 + H+_H → ADP_C10H13N5O10P2 + CO2_CO2 + Phosphoenolpyruvate_C3H3O6P | cytosol | 4.1.1.49 | peg.3059 | -
galtptspp: Galactitol transport via PEP:Pyr PTS | Phosphoenolpyruvate_C3H3O6P [cytosol] + Galactitol_C6H14O6 [extracellular] ⇌ Pyruvate_C3H3O3 [cytosol] + Galactitol 1-phosphate [cytosol] | several | - | BIOLOGIN or OPEN or PROBLEM | -
R_GLTPD: Galactitol-1-phosphate:NAD oxidoreductase | NAD+_C21H26N7O14P2 + Galactitol 1-phosphate ⇌ NADH_C21H27N7O14P2 + H+_H + D-Tagatose 6-phosphate | cytosol | 1.1.1.251 | GROWMATCH | -
rxn05384: 3-methylbutanoyl-ACP:malonyl-[acyl-carrier-protein] C-acyltransferase (decarboxylating) | H+_H + Malonyl-[acyl-carrier protein] + isovaleryl-ACP → CO2_CO2 + Acyl-carrier protein + 5-methyl-3-oxo-hexanoyl-ACP | cytosol | 2.3.1.0 | (peg.1134 and peg.1135) or (peg.1017 and peg.1135) | -
GCC2cm: Dihydrolipoamide:NAD+ oxidoreductase | NAD+_C21H26N7O14P2 + Dihydrolipoamide_C8H17NOS2 ⇌ NADH_C21H27N7O14P2 + H+_H + Lipoamide_C8H15NOS2 | cytosol | 1.8.1.4 | peg.1463 or peg.2410 | -
rxn05382: 14-methyl-trans-hexa-dec-2-enoyl-ACP:NADP+ oxidoreductase (A-specific) | NADPH_C21H27N7O17P3 + H+_H + 14-methyl-trans-hexa-dec-2-enoyl-ACP → NADP+_C21H26N7O17P3 + 14-methyl-hexa-decanoyl-ACP | cytosol | 1.3.1.0 | peg.864 | -
R_XANDp: xanthine:NAD+ oxidoreductase | H2O_H2O + NAD+_C21H26N7O14P2 + Xanthine_C5H4N4O2 ⇌ NADH_C21H27N7O14P2 + H+_H + Urate_C5H4N4O3 | cytosol | 1.17.1.4 | peg.3253 and peg.3254 and peg.3255 | -
rxn03599: Chloroacetic acid halidohydrolase | H2O_H2O + Chloroacetic acid ⇌ H+_H + Chloride_Cl + Glycolate_C2H3O3 | cytosol | 3.8.1.2 | peg.2897 | -
rxn05366: 6-methyl-trans-oct-2-enoyl-ACP:NADP+ oxidoreductase (A-specific) | NADPH_C21H27N7O17P3 + H+_H + 6-methyl-trans-oct-2-enoyl-ACP → NADP+_C21H26N7O17P3 + 6-methyl-octanoyl-ACP | cytosol | 1.3.1.0 | peg.864 | -
rxn06525: NADH:protein-disulfide oxidoreductase | NAD+_C21H26N7O14P2 + Protein dithiol ⇌ NADH_C21H27N7O14P2 + H+_H + Protein disulfide | cytosol | 1.8.1.8 | MANUAL or OPEN or PROBLEM | -
rxn11401: 2',3'-Cyclic CMP transport in via proton symport | H+_H [extracellular] + 2',3'-Cyclic CMP [extracellular] ⇌ H+_H [cytosol] + 2',3'-Cyclic CMP [cytosol] | several | - | BIOLOGIN or OPEN or PROBLEM | -
R_23PDE4pp: 2',3'-Cyclic CMP 3'-nucleotidohydrolase | H2O_H2O + 2',3'-Cyclic CMP → 3'-CMP_C9H13N3O8P | cytosol | 3.1.4.16 | peg.784 | -
R_ACOAD4: acyl-CoA dehydrogenase (decanoyl-CoA) | NADH_C21H27N7O14P2 + H+_H + trans-Dec-2-enoyl-CoA_C31H49N7O17P3S → NAD+_C21H26N7O14P2 + Decanoyl-CoA_C31H51N7O17P3S | cytosol | 1.3.99.3 | peg.3724 or peg.3287 or peg.452 | -
glycl: glycine synthase | NAD+_C21H26N7O14P2 + Glycine_C2H5NO2 + Tetrahydrofolate_C19H21N7O6 → NADH_C21H27N7O14P2 + CO2_CO2 + NH3_H4N + 5,10-Methylenetetrahydrofolate_C20H21N7O6 | cytosol | 2.1.2.10 | peg.2459 and peg.2460 and peg.2461 and peg.3285 | -
rxn05433: 4-methyl-trans-hex-2-enoyl-ACP:NAD+ oxidoreductase (A-specific) | NADH_C21H27N7O14P2 + H+_H + 4-methyl-trans-hex-2-enoyl-ACP → NAD+_C21H26N7O14P2 + 4-methyl-hexanoyl-ACP | cytosol | 1.3.1.0 | peg.1173 or peg.2682 | -
shchd2_1: S-Adenosyl-L-methionine:uroporphyrin-III C-methyltransferase | NAD+_C21H26N7O14P2 + Precorrin 2 ⇌ NADH_C21H27N7O14P2 + H+_H + Sirohydrochlorin_C42H38N4O16 | cytosol | 1.3.1.76 | peg.1565 | -
UAPGRi: UDP-N-acetylmuramate:NADP+ oxidoreductase | NADPH_C21H27N7O17P3 + H+_H + UDP-N-acetyl-3-(1-carboxyvinyl)-D-glucosamine_C20H26N3O19P2 → NADP+_C21H26N7O17P3 + UDP-N-acetylmuramate_C20H28N3O19P2 | cytosol | 1.1.1.158 | peg.1525 | -
R_ACOAD2: acyl-CoA dehydrogenase (hexanoyl-CoA) | NADH_C21H27N7O14P2 + H+_H + trans-Hex-2-enoyl-CoA_C27H41N7O17P3S → NAD+_C21H26N7O14P2 + Hexanoyl-CoA_C27H43N7O17P3S | cytosol | 1.3.99.3 | peg.3724 or peg.3287 or peg.452 | -
ppor_1: Prephenate:NAD+ oxidoreductase(decarboxylating) | NAD+_C21H26N7O14P2 + Prephenate_C10H8O6 → NADH_C21H27N7O14P2 + CO2_CO2 + 3-(4-Hydroxyphenyl)pyruvate_C9H7O4 | cytosol | 1.3.1.12 | peg.2265 | -
rxn05325: Octanoyl-[acyl-carrier protein]:malonyl-CoA | NADH_C21H27N7O14P2 + H+_H + trans-Oct-2-enoyl-[acp]_C19H33N2O8PRS → NAD+_C21H26N7O14P2 + Octanoyl-[acp]_C19H35N2O8PRS | cytosol | 1.3.1.9 | peg.1173 or peg.2682 | -
R_ALCD1: methanol:NAD+ oxidoreductase | NAD+_C21H26N7O14P2 + Methanol_CH4O ⇌ NADH_C21H27N7O14P2 + Formaldehyde_CH2O + H+_H | cytosol | 1.1.1.244 | GROWMATCH | -
rxn03643: D-arabino-3-Hexulose 6-phosphate formaldehyde-lyase | Formaldehyde_CH2O + D-Ribulose 5-phosphate ⇌ D-arabino-6-Phospho-hex-3-ulose | cytosol | 4.1.2.- | peg.347 | -
rxn03644 | D-arabino-6-Phospho-hex-3-ulose ⇌ D-Fructose 6-phosphate | cytosol | 5.-.-.- | peg.346 | -
f6pt6_2: Fructose-6-phosphate transport via phosphate antiport | 2 Orthophosphate_HO4P [cytosol] + D-Fructose 6-phosphate [extracellular] ⇌ 2 Orthophosphate_HO4P [extracellular] + D-Fructose 6-phosphate [cytosol] | several | - | BIOLOGIN or OPEN or PROBLEM | -
rxn01333: Sedoheptulose-7-phosphate:D-glyceraldehyde-3-phosphate | D-Fructose 6-phosphate + D-Erythrose 4-phosphate → D-Glyceraldehyde 3-phosphate + Sedoheptulose 7-phosphate | cytosol | 2.2.1.2 | peg.3718 | -
MPAKI: D-Mannose-6-phosphate ketol-isomerase | D-Mannose 6-phosphate ⇌ D-Fructose 6-phosphate | cytosol | 5.3.1.8 | peg.1203 or peg.3586 or peg.587 | -
R_G6PI3: beta-D-Glucose 6-phosphate ketol-isomerase | beta-D-Glucose 6-phosphate ⇌ D-Fructose 6-phosphate | cytosol | 5.3.1.9 | peg.3138 | -
EX_asn-L(e): L-asparagine transport in via proton symport | H+_H [extracellular] + L-Asparagine_C4H8N2O3 [extracellular] ⇌ H+_H [cytosol] + L-Asparagine_C4H8N2O3 [cytosol] | several | - | MANUAL or OPEN or PROBLEM | -
R_ASNN: L-Asparagine amidohydrolase | H2O_H2O + L-Asparagine_C4H8N2O3 → NH3_H4N + L-Aspartate_C4H6NO4 | cytosol | 3.5.1.1 | peg.2363 or peg.270 | -
ASPS: L-aspartate:L-glutamine amido-ligase (AMP-forming) | H2O_H2O + ATP_C10H13N5O13P3 + L-Aspartate_C4H6NO4 + L-Glutamine_C5H10N2O3 → Pyrophosphate_H2O7P2 + AMP_C10H13N5O7P + L-Glutamate_C5H8NO4 + L-Asparagine_C4H8N2O3 | cytosol | 6.3.5.4 | peg.1079 or peg.3057 or peg.3997 | -
ALAAT: L-Alanine:2-oxoglutarate aminotransferase | 2-Oxoglutarate_C5H4O5 + L-Alanine_C3H7NO2 ⇌ Pyruvate_C3H3O3 + L-Glutamate_C5H8NO4 | cytosol | 2.6.1.2 | MANUAL or OPEN or PROBLEM | -
rxn01210: 10-Formyltetrahydrofolate:L-glutamate ligase (ADP-forming) | ATP_C10H13N5O13P3 + L-Glutamate_C5H8NO4 + 10-Formyltetrahydrofolate_C20H21N7O7 → ADP_C10H13N5O10P2 + Orthophosphate_HO4P + H+_H + 10-Formyltetrahydrofolyl L-glutamate | cytosol | 6.3.2.12 | peg.2811 | -
CD2t4: cadminum transport out via antiport | H+_H [extracellular] + Potassium_K [extracellular] + Cadmium_Cd [cytosol] ⇌ H+_H [cytosol] + Potassium_K [cytosol] + Cadmium_Cd [extracellular] | several | - | peg.2667 | -
dhppda2: 2,5-Diamino-6-hydroxy-4-(5-phosphoribosylamino)-pyrimidine | H2O_H2O + H+_H + 2,5-Diamino-6-(5'-phosphoribosylamino)-4-pyrimidineone_C9H15N5O8P → NH3_H4N + 5-Amino-6-(5'-phosphoribosylamino)uracil_C9H14N4O9P | cytosol | 3.5.4.26 | peg.2332 | -
R_PIt2n: PIt6 | Orthophosphate_HO4P [cytosol] + H+_H [cytosol] → Orthophosphate_HO4P [extracellular] + H+_H [extracellular] | several | - | peg.1286 | -
rxn05714: D-Mannosamine transport in via proton symport | H+_H [extracellular] + D-Mannosamine [extracellular] → H+_H [cytosol] + D-Mannosamine [cytosol] | several | - | BIOLOGIN or OPEN or PROBLEM | -
rxn10328: isoheptadecanoyl-lysylphosphatidylglycerol synthesis | ATP_C10H13N5O13P3 + L-Lysine_C6H15N2O2 + H+_H + Diisoheptadecanoylphosphatidylglycerol → Pyrophosphate_H2O7P2 + AMP_C10H13N5O7P + Isoheptadecanoyllysylphophatidylglycerol | cytosol | - | MANUAL or OPEN or PROBLEM | -
rxn05116 | H+_H + 2-Amino-3-oxo-4-phosphonooxybutyrate → CO2_CO2 + 3-Amino-2-oxopropyl phosphate | cytosol | - | none (spontaneous) | -
rxn04748: salicylate,NADH:oxygen oxidoreductase | NADH_C21H27N7O14P2 + Oxygen_O2 + 2 H+_H + m-Cresotic acid → H2O_H2O + NAD+_C21H26N7O14P2 + CO2_CO2 + 4-Methylcatechol_C7H8O2 | cytosol | 1.14.13.1 | peg.723 | -
R_PURabc1: Puromycin efflux  via ABC system | H2O_H2O [cytosol] + ATP_C10H13N5O13P3 [cytosol] + Puromycin_C22H30N7O5 [cytosol] → ADP_C10H13N5O10P2 [cytosol] + Orthophosphate_HO4P [cytosol] + H+_H [cytosol] + Puromycin_C22H30N7O5 [extracellular] | several | - | peg.308 | -
R_r0163: 2-Oxoglutarate:Thiamin diphosphate 2-oxidoreductase(decarboxylating | 2-Oxoglutarate_C5H4O5 + Thiamin diphosphate + H+_H → CO2_CO2 + 3-Carboxy-1-hydroxypropyl-ThPP_C16H22N4O10P2S | cytosol | 1.2.4.2 | peg.1942 | -
R_ASP1DC: L-Aspartate 1-carboxy-lyase | L-Aspartate_C4H6NO4 + H+_H → CO2_CO2 + beta-Alanine_C3H7NO2 | cytosol | 4.1.1.11 | peg.2245 | -
ribflvt2: riboflavin transport in/out via proton symport | H+_H [extracellular] + Riboflavin_C17H20N4O6 [extracellular] ⇌ H+_H [cytosol] + Riboflavin_C17H20N4O6 [cytosol] | several | - | peg.2309 | -
NO2t_h: nitrite transport in via proton symport | H+_H [extracellular] + Nitrite_NO2 [extracellular] ⇌ H+_H [cytosol] + Nitrite_NO2 [cytosol] | several | - | peg.3811 or peg.334 | -
urease_m: Urea amidohydrolase | H2O_H2O + 2 H+_H + Urea_CH4N2O → CO2_CO2 + 2 NH3_H4N | cytosol | 3.5.1.5 | peg.3671 and peg.3672 and peg.3673 | -
rxn05407: 15-methyl-trans-hexa-dec-2-enoyl-ACP:NADP+ oxidoreductase (A-specific) | NADPH_C21H27N7O17P3 + H+_H + 15-methyl-trans-hexa-dec-2-enoyl-ACP → NADP+_C21H26N7O17P3 + 15-methyl-hexa-decanoyl-ACP | cytosol | 1.3.1.0 | peg.864 | -
valth: L-valine transport in via proton symport | H+_H [extracellular] + L-Valine_C5H11NO2 [extracellular] ⇌ H+_H [cytosol] + L-Valine_C5H11NO2 [cytosol] | several | - | (peg.2671 and peg.2672 and peg.2673) or peg.2963 | -
R_TYRth: TYRt6 | H+_H [extracellular] + L-Tyrosine_C9H11NO3 [extracellular] ⇌ H+_H [cytosol] + L-Tyrosine_C9H11NO3 [cytosol] | several | - | MANUAL or OPEN or PROBLEM | -
rxn05343: Octanoyl-[acyl-carrier protein]:malonyl-[acyl-carrier-protein] | H+_H + Octanoyl-[acp]_C19H35N2O8PRS + Malonyl-[acyl-carrier protein] → CO2_CO2 + 3-Oxodecanoyl-[acp]_C21H37N2O9PRS + Acyl-carrier protein | cytosol | 2.3.1.41 | (peg.1134 and peg.1135) or (peg.1017 and peg.1135) | -
R_LEUt2rpp: Branched chain amino acid:H+ symporter (Leucine) | H+_H [extracellular] + L-Leucine_C6H13NO2 [extracellular] ⇌ H+_H [cytosol] + L-Leucine_C6H13NO2 [cytosol] | several | - | (peg.2671 and peg.2672 and peg.2673) or peg.2963 | -
rxn05449: 12-methyl-trans-tridec-2-enoyl-ACP:NAD+ oxidoreductase (A-specific) | NADH_C21H27N7O14P2 + H+_H + 12-methyl-trans-tridec-2-enoyl-ACP → NAD+_C21H26N7O14P2 + 12-methyl-tridecanoyl-ACP | cytosol | 1.3.1.0 | peg.1173 or peg.2682 | -
rxn05353: Butyryl-[acyl-carrier protein]:malonyl-CoA | NADPH_C21H27N7O17P3 + H+_H + But-2-enoyl-[acyl-carrier protein] → NADP+_C21H26N7O17P3 + Butyryl-[acp]_C15H27N2O8PRS | cytosol | 1.3.1.10 | peg.864 | -
R_URATEtm: Uric acid permease | H+_H [extracellular] + Urate_C5H4N4O3 [extracellular] ⇌ H+_H [cytosol] + Urate_C5H4N4O3 [cytosol] | several | - | peg.3249 and peg.3250 | -
R_PACALDt2rpp: Phenylacetaldehyde transport in via proton symport | H+_H [extracellular] + Phenylacetaldehyde_C8H8O [extracellular] ⇌ H+_H [cytosol] + Phenylacetaldehyde_C8H8O [cytosol] | several | - | GROWMATCH | -
rxn01813: Trimetaphosphate hydrolase | H2O_H2O + Trimetaphosphate_O9P3 ⇌ H+_H + Triphosphate_HO10P3 | cytosol | 3.6.1.2 | GROWMATCH | -
uglych: Ureidoglycolate amidohydrolase (decarboxylating) | H2O_H2O + 2 H+_H + (-)-Ureidoglycolate_C3H5N2O4 → CO2_CO2 + 2 NH3_H4N + Glyoxylate_C2HO3 | cytosol | 3.5.3.19 | GROWMATCH | -
AROH: L-Arogenate hydro-lyase (decarboxylating) | H+_H + L-Arogenate_C10H12NO5 → H2O_H2O + CO2_CO2 + L-Phenylalanine_C9H11NO2 | cytosol | 4.2.1.51 | GROWMATCH | -
R_DIPEPabc10: Dipeptide transport via ABC system (gly-glu) | H2O_H2O [cytosol] + ATP_C10H13N5O13P3 [cytosol] + gly-glu-L_C7H11N2O5 [extracellular] → ADP_C10H13N5O10P2 [cytosol] + Orthophosphate_HO4P [cytosol] + H+_H [cytosol] + gly-glu-L_C7H11N2O5 [cytosol] | several | - | peg.1295 and peg.1296 and peg.1297 and peg.1298 | -
liptabc: lipoic acid transport via ABC system | H2O_H2O [cytosol] + ATP_C10H13N5O13P3 [cytosol] + Lipoate_C8H13O2S2 [extracellular] → ADP_C10H13N5O10P2 [cytosol] + Orthophosphate_HO4P [cytosol] + H+_H [cytosol] + Lipoate_C8H13O2S2 [cytosol] | several | - | MANUAL or OPEN or PROBLEM | -
rxn04834: 1-nitronaphthalene-5,6-oxide hydrolase | H2O_H2O + 1-Nitronaphthalene-5,6-oxide ⇌ 1,2-Dihydro-5-nitro-1,2-naphthalenediol | cytosol | 3.3.2.9 | peg.858 | -
MNabc: Manganese-ABC transport | H2O_H2O [cytosol] + ATP_C10H13N5O13P3 [cytosol] + Manganese_Mn [extracellular] → ADP_C10H13N5O10P2 [cytosol] + Orthophosphate_HO4P [cytosol] + Manganese_Mn [cytosol] + H+_H [cytosol] | several | 3.6.3.35 | peg.3077 and peg.3078 and peg.3079 and peg.3080 | -
R_GTPDH: GTP 7,8-8,9-dihydrolase (pyrophosphate-forming) | 3 H2O_H2O + GTP_C10H13N5O14P3 → Pyrophosphate_H2O7P2 + Formate_CHO2 + H+_H + 2,5-Diamino-6-(5'-phosphoribosylamino)-4-pyrimidineone_C9H15N5O8P | cytosol | 3.5.4.25 | peg.2330 | -
mobdabc: molybdate transport via ABC system | H2O_H2O [cytosol] + ATP_C10H13N5O13P3 [cytosol] + Molybdate_H2MoO4 [extracellular] → ADP_C10H13N5O10P2 [cytosol] + Orthophosphate_HO4P [cytosol] + H+_H [cytosol] + Molybdate_H2MoO4 [cytosol] | several | - | peg.3343 and peg.3344 and peg.3345 | -
prdparh: 5-Phosphoribosylamine:pyrophosphate phosphoribosyltransferase | H2O_H2O + L-Glutamine_C5H10N2O3 + 5-Phospho-alpha-D-ribose 1-diphosphate → Pyrophosphate_H2O7P2 + L-Glutamate_C5H8NO4 + 5-Phosphoribosylamine_C5H12NO7P | cytosol | 2.4.2.14 | peg.650 | -
sulfacabcpp: sulfoacetate transport via ABC system | H2O_H2O [cytosol] + ATP_C10H13N5O13P3 [cytosol] + Sulfoacetate_C2H2O5S [extracellular] → ADP_C10H13N5O10P2 [cytosol] + Orthophosphate_HO4P [cytosol] + H+_H [cytosol] + Sulfoacetate_C2H2O5S [cytosol] | several | - | peg.882 and peg.883 and peg.884 | -
HMBS: Porphobilinogen ammonia-lyase (polymerizing) | H2O_H2O + 4 Porphobilinogen_C10H13N2O4 → 4 NH3_H4N + Hydroxymethylbilane_C40H38N4O17 | cytosol | 2.5.1.61 | peg.2818 | -
upp3s: Hydroxymethylbilane hydro-lyase(cyclizing) | Hydroxymethylbilane_C40H38N4O17 ⇌ H2O_H2O + Uroporphyrinogen III | cytosol | 4.2.1.75 | peg.2817 or peg.329 | -
pratpp: Phosphoribosyl-ATP pyrophosphohydrolase | H2O_H2O + Phosphoribosyl-ATP_C15H21N5O20P4 → Pyrophosphate_H2O7P2 + Phosphoribosyl-AMP_C15H21N5O14P2 | cytosol | 3.6.1.31 | peg.3492 | -
R_PRACHh: 1-(5-phospho-D-ribosyl)-AMP 1,6-hydrolase | H2O_H2O + Phosphoribosyl-AMP_C15H21N5O14P2 ⇌ 5-(5-Phospho-D-ribosylaminoformimino)-1-(5-phosphoribosyl)- imidazole-4-carboxamide | cytosol | 3.5.4.19 | peg.3492 | -
PRMICI: N-(5'-Phospho-D-ribosylformimino)-5-amino-1- | 5-(5-Phospho-D-ribosylaminoformimino)-1-(5-phosphoribosyl)- imidazole-4-carboxamide ⇌ N-(5'-Phospho-D-1'-ribulosylformimino)-5-amino-1-(5''-phospho-D- ribosyl)-4-imidazolecarboxamide | cytosol | 5.3.1.16 | peg.3494 | -
IG3PS: Imidazole-glycerol-3-phosphate synthase | L-Glutamine_C5H10N2O3 + N-(5'-Phospho-D-1'-ribulosylformimino)-5-amino-1-(5''-phospho-D- ribosyl)-4-imidazolecarboxamide → L-Glutamate_C5H8NO4 + H+_H + D-erythro-1-(Imidazol-4-yl)glycerol 3-phosphate + 1-(5'-Phosphoribosyl)-5-amino-4-imidazolecarboxamide_C9H14N4O8P | cytosol | 2.4.2.- | peg.3493 and peg.3495 | -
R_IGPDH: D-erythro-1-(Imidazol-4-yl)glycerol 3-phosphate hydro-lyase | D-erythro-1-(Imidazol-4-yl)glycerol 3-phosphate → H2O_H2O + 3-(Imidazol-4-yl)-2-oxopropyl phosphate | cytosol | 4.2.1.19 | peg.3496 | -
NA1ATPaseh: sodium transport out via ABC system | H2O_H2O [cytosol] + ATP_C10H13N5O13P3 [cytosol] + Sodium_Na [cytosol] → ADP_C10H13N5O10P2 [cytosol] + Orthophosphate_HO4P [cytosol] + H+_H [cytosol] + Sodium_Na [extracellular] | several | 3.6.3.15, 3.6.3.7 | peg.276 and peg.277 | -
R_GLNt4: Na+ Glutamine symporter | L-Glutamine_C5H10N2O3 [extracellular] + Sodium_Na [extracellular] ⇌ L-Glutamine_C5H10N2O3 [cytosol] + Sodium_Na [cytosol] | several | - | peg.243 | -
R_CBPSn: Carbon-dioxide:L-glutamine amido-ligase (ADP-forming, | H2O_H2O + 2 ATP_C10H13N5O13P3 + L-Glutamine_C5H10N2O3 + HCO3-_CHO3 → 2 ADP_C10H13N5O10P2 + Orthophosphate_HO4P + L-Glutamate_C5H8NO4 + H+_H + Carbamoyl phosphate | cytosol | 6.3.5.5 | (peg.1124 and peg.1125) or (peg.1553 and peg.1554) | -
UTGAL: UTP:ammonia ligase(ADP-forming) | H2O_H2O + ATP_C10H13N5O13P3 + L-Glutamine_C5H10N2O3 + UTP_C9H12N2O15P3 → ADP_C10H13N5O10P2 + Orthophosphate_HO4P + L-Glutamate_C5H8NO4 + CTP_C9H13N3O14P3 + 2 H+_H | cytosol | 6.3.4.2 | peg.3722 | -
MAL_na_tm: Na+/malate symporter | (S)-Malate_C4H4O5 [extracellular] + Sodium_Na [extracellular] ⇌ (S)-Malate_C4H4O5 [cytosol] + Sodium_Na [cytosol] | several | - | peg.3161 or peg.2361 | -
prona1tm: Na+:proline symport | L-Proline_C5H8NO2 [extracellular] + Sodium_Na [extracellular] ⇌ L-Proline_C5H8NO2 [cytosol] + Sodium_Na [cytosol] | several | - | peg.667 or peg.323 | -
GBBTNabc: gamma-butyrobetaine transport in via ABC system | H2O_H2O [cytosol] + ATP_C10H13N5O13P3 [cytosol] + 4-Trimethylammoniobutanoate_C7H15NO2 [extracellular] → ADP_C10H13N5O10P2 [cytosol] + Orthophosphate_HO4P [cytosol] + H+_H [cytosol] + 4-Trimethylammoniobutanoate_C7H15NO2 [cytosol] | several | - | peg.299 and peg.300 and peg.301 | -
3HAD80_h: (3R)-3-Hydroxybutanoyl-[acyl-carrier-protein] hydro-lyase | (3R)-3-Hydroxyoctanoyl-[acyl-carrier protein] ⇌ H2O_H2O + trans-Oct-2-enoyl-[acp]_C19H33N2O8PRS | cytosol | 2.3.1.85 | peg.3644 | -
HISabcpp: L-Histidine-ABC transport | H2O_H2O [cytosol] + ATP_C10H13N5O13P3 [cytosol] + L-Histidine_C6H9N3O2 [extracellular] → ADP_C10H13N5O10P2 [cytosol] + Orthophosphate_HO4P [cytosol] + H+_H [cytosol] + L-Histidine_C6H9N3O2 [cytosol] | several | 3.6.3.21 | peg.2937 and peg.2938 and peg.2939 and peg.2941 | -
HISDr: L-Histidine ammonia-lyase | L-Histidine_C6H9N3O2 → NH3_H4N + Urocanate_C6H5N2O2 | cytosol | 4.3.1.3 | peg.3940 | -
urcn_1: 4,5-Dihydro-4-oxo-5-imidazolepropanoate hydro-lyase | 4-Imidazolone-5-propanoate_C6H7N2O3 ⇌ H2O_H2O + Urocanate_C6H5N2O2 | cytosol | 4.2.1.49 | peg.3941 | -
rxn04132 | H2O_H2O + 5-Hydroxyisourate_C5H4N4O4 → CO2_CO2 + (R)-Allantoin | cytosol | - | none (spontaneous) | -
ectoabcpp: ecotine transport in via ABC system | H2O_H2O [cytosol] + ATP_C10H13N5O13P3 [cytosol] + Ectoine_C6H10N2O2 [extracellular] → ADP_C10H13N5O10P2 [cytosol] + Orthophosphate_HO4P [cytosol] + H+_H [cytosol] + Ectoine_C6H10N2O2 [cytosol] | several | - | peg.3386 and peg.3387 and peg.3388 and peg.3389 | -
r0587: 4-Nitrophenyl phosphate phosphohydrolase | H2O_H2O + 4-Nitrophenyl phosphate → Orthophosphate_HO4P + H+_H + 4-Nitrophenol_C6H5NO3 | cytosol | 3.1.3.1 | peg.574 | -
cglyabcpp: Dipeptide transport via ABC system (cgly) | H2O_H2O [cytosol] + ATP_C10H13N5O13P3 [cytosol] + Cys-Gly_C5H10N2O3S [extracellular] → ADP_C10H13N5O10P2 [cytosol] + Orthophosphate_HO4P [cytosol] + H+_H [cytosol] + Cys-Gly_C5H10N2O3S [cytosol] | several | - | peg.1295 and peg.1296 and peg.1297 and peg.1298 | -
CSm: Citrate oxaloacetate-lyase ((pro-3S)-CH2COO- - acetyl-CoA) | H2O_H2O + Acetyl-CoA_C23H35N7O17P3S + Oxaloacetate_C4H2O5 → CoA_C21H33N7O16P3S + H+_H + Citrate_C6H5O7 | cytosol | 2.3.3.1 | peg.2917 or peg.944 | -
rxn10240: isotetradecanoyl-phosphatidic acid phosphatase | H2O_H2O + 1,2-diisotetradecanoyl-sn-glycerol 3-phosphate → Orthophosphate_HO4P + H+_H + 1,2-Diisotetradecanoyl-sn-glycerol | cytosol | 3.1.3.4 | peg.2534 | -
R_LANTHabc: lanthionine transport via ABC system | H2O_H2O [cytosol] + ATP_C10H13N5O13P3 [cytosol] + Lanthionine_C6H10N2O4S [extracellular] → ADP_C10H13N5O10P2 [cytosol] + Orthophosphate_HO4P [cytosol] + H+_H [cytosol] + Lanthionine_C6H10N2O4S [cytosol] | several | - | MANUAL or OPEN or PROBLEM | -
IZPN: 4-imidazolone-5-propanoate amidohydrolase | H2O_H2O + 4-Imidazolone-5-propanoate_C6H7N2O3 → N-Formimino-L-glutamate_C6H9N2O4 | cytosol | 3.5.2.7 | peg.3942 | -
rxn05192: Crotono-betaine ABC transport | H2O_H2O [cytosol] + ATP_C10H13N5O13P3 [cytosol] + crotonobetaine [extracellular] → ADP_C10H13N5O10P2 [cytosol] + Orthophosphate_HO4P [cytosol] + H+_H [cytosol] + crotonobetaine [cytosol] | several | - | peg.299 and peg.300 and peg.301 | -
CHOLSabc_1: Choline ABC transport | H2O_H2O [cytosol] + ATP_C10H13N5O13P3 [cytosol] + Choline sulfate [extracellular] → ADP_C10H13N5O10P2 [cytosol] + Orthophosphate_HO4P [cytosol] + H+_H [cytosol] + Choline sulfate [cytosol] | several | - | (peg.3376 and peg.3377 and peg.3378 and peg.3379) or (peg.3386 and peg.3387 and peg.3388 and peg.3389) | -
rxn07099: Penicillin hydrolase | H2O_H2O + Penam → H+_H + Penicilloic acid | cytosol | 3.5.2.6 | peg.1883 or peg.210 or peg.167 | -
R_ATPM: ATP phosphohydrolase (protein-secreting) | H2O_H2O + ATP_C10H13N5O13P3 → ADP_C10H13N5O10P2 + Orthophosphate_HO4P + H+_H | cytosol | 3.6.1.3 | none (spontaneous) | -
ethsabc: ethanesulfonate transport via ABC system | H2O_H2O [cytosol] + ATP_C10H13N5O13P3 [cytosol] + ethanesulfonate_C2H5O3S [extracellular] → ADP_C10H13N5O10P2 [cytosol] + Orthophosphate_HO4P [cytosol] + H+_H [cytosol] + ethanesulfonate_C2H5O3S [cytosol] | several | - | peg.882 and peg.883 and peg.884 | -
FDMO3_1: FMNH2-dependent monooxygenase (ethanesulfonate) | Oxygen_O2 + flavin_mononucleotide reduced_C17H22N4O9P + ethanesulfonate_C2H5O3S → H2O_H2O + FMN_C17H20N4O9P + Acetaldehyde_C2H4O + Sulfite_HO3S | cytosol | - | peg.885 | -
R_THRS_1: O-Phospho-L-homoserine phospho-lyase (adding water) | H2O_H2O + O-Phospho-L-homoserine_C4H9NO6P → Orthophosphate_HO4P + H+_H + L-Threonine_C4H9NO3 | cytosol | 4.2.3.1 | peg.3231 | -
TAh: L-threonine ammonia-lyase | L-Threonine_C4H9NO3 → NH3_H4N + 2-Oxobutanoate_C4H5O3 | cytosol | 4.3.1.19 | peg.2183 | -
ntd1_1: 5'-nucleotidase (dUMP) | H2O_H2O + dUMP_C9H12N2O8P → Orthophosphate_HO4P + H+_H + Deoxyuridine_C9H12N2O5 | cytosol | 3.1.3.5 | none (spontaneous) | -
dipepabc3: Dipeptide transport via ABC system (ala-glu) | H2O_H2O [cytosol] + ATP_C10H13N5O13P3 [cytosol] + ala-L-glu-L_C8H13N2O5 [extracellular] → ADP_C10H13N5O10P2 [cytosol] + Orthophosphate_HO4P [cytosol] + H+_H [cytosol] + ala-L-glu-L_C8H13N2O5 [cytosol] | several | - | peg.1295 and peg.1296 and peg.1297 and peg.1298 | -
dipepabc9: Dipeptide transport via ABC system (gly-gln) | H2O_H2O [cytosol] + ATP_C10H13N5O13P3 [cytosol] + Gly-Gln_C7H13N3O4 [extracellular] → ADP_C10H13N5O10P2 [cytosol] + Orthophosphate_HO4P [cytosol] + H+_H [cytosol] + Gly-Gln_C7H13N3O4 [cytosol] | several | - | peg.1295 and peg.1296 and peg.1297 and peg.1298 | -
METabc: L-Methionine ABC transport | H2O_H2O [cytosol] + ATP_C10H13N5O13P3 [cytosol] + L-Methionine_C5H11NO2S [extracellular] → ADP_C10H13N5O10P2 [cytosol] + Orthophosphate_HO4P [cytosol] + L-Methionine_C5H11NO2S [cytosol] + H+_H [cytosol] | several | - | (peg.3278 and peg.3279 and peg.3280) or (peg.907 and peg.908 and peg.911) or (peg.3044 and peg.3045 and peg.3048) | -
METSR_S1: L-methionine:oxidized-thioredoxin S-oxidoreductase | H2O_H2O + L-Methionine_C5H11NO2S + trdox_C6H7NO2R2S2 ⇌ L-Methionine S-oxide + trdrd_C6H9NO2R2S2 | cytosol | 1.8.4.13 | peg.2175 | -
papsr_h: adenosine 3',5'-bisphosphate,sulfite:oxidized-thioredoxin oxidoreductase | 3'-Phosphoadenylyl sulfate + trdrd_C6H9NO2R2S2 → Adenosine 3',5'-bisphosphate + Sulfite_HO3S + trdox_C6H7NO2R2S2 | cytosol | 1.8.4.8 | peg.1559 or peg.1093 | -
bpnt_h: Adenosine 3',5'-bisphosphate 3'(2')-phosphohydrolase | H2O_H2O + Adenosine 3',5'-bisphosphate → Orthophosphate_HO4P + AMP_C10H13N5O7P + H+_H | cytosol | 3.1.3.7 | MANUAL or OPEN or PROBLEM | -
RNDR3n: 2'-Deoxycytidine diphosphate:oxidized-thioredoxin 2'-oxidoreductase | CDP_C9H13N3O11P2 + trdrd_C6H9NO2R2S2 → H2O_H2O + dCDP_C9H13N3O10P2 + trdox_C6H7NO2R2S2 | cytosol | 1.17.4.1 | peg.1741 and peg.1742 and peg.1743 | -
R_H2Otg: H2Ot5 | H2O_H2O [cytosol] → H2O_H2O [extracellular] | several | - | none (spontaneous) | -
dipepabc8: Dipeptide transport via ABC system (gly-asn) | H2O_H2O [cytosol] + ATP_C10H13N5O13P3 [cytosol] + gly-asn-L_C6H11N3O4 [extracellular] → ADP_C10H13N5O10P2 [cytosol] + Orthophosphate_HO4P [cytosol] + H+_H [cytosol] + gly-asn-L_C6H11N3O4 [cytosol] | several | - | peg.1295 and peg.1296 and peg.1297 and peg.1298 | -
R_SHSL4r: O-Succinyl-L-homoserine succinate-lyase (adding cysteine) | H2O_H2O + O-Succinyl-L-homoserine_C8H12NO6 → NH3_H4N + Succinate_C4H4O4 + H+_H + 2-Oxobutanoate_C4H5O3 | cytosol | 2.5.1.48 | peg.1188 | -
R_MCITL2m: (2S,3R)-3-Hydroxybutane-1,2,3-tricarboxylate pyruvate-lyase | (2S,3R)-3-Hydroxybutane-1,2,3-tricarboxylate_C7H7O7 ⇌ Pyruvate_C3H3O3 + Succinate_C4H4O4 | cytosol | 4.1.3.30 | peg.2416 | -
fruptspp: D-fructose transport via PEP:Pyr PTS | Phosphoenolpyruvate_C3H3O6P [cytosol] + D-Fructose_C6H12O6 [extracellular] ⇌ Pyruvate_C3H3O3 [cytosol] + D-Fructose 1-phosphate [cytosol] | several | 2.7.1.69 | (peg.1392 and peg.1442 and peg.2707) or (peg.1392 and peg.2707 and peg.2708 and peg.2709 and peg.2710) | -
acgapts: N-Acetyl-D-glucosamine transport via PEP:Pyr PTS | Phosphoenolpyruvate_C3H3O6P [cytosol] + N-Acetyl-D-glucosamine_C8H15NO6 [extracellular] ⇌ Pyruvate_C3H3O3 [cytosol] + N-Acetyl-D-glucosamine 6-phosphate [cytosol] | several | - | peg.1392 and peg.1393 and peg.770 | -
R_SALCptspp: salicin transport via PEP:Pyr PTS | Phosphoenolpyruvate_C3H3O6P [cytosol] + Salicin_C13H18O7 [extracellular] ⇌ Pyruvate_C3H3O3 [cytosol] + Salicin 6-phosphate [cytosol] | several | - | peg.1392 and peg.1393 and peg.3932 | -
TREptspp: trehalose transport via PEP:Pyr PTS | Phosphoenolpyruvate_C3H3O6P [cytosol] + alpha,alpha-Trehalose_C12H22O11 [extracellular] ⇌ Pyruvate_C3H3O3 [cytosol] + alpha,alpha'-Trehalose 6-phosphate [cytosol] | several | 2.7.1.69 | peg.1392 and peg.1393 and peg.780 | -
SPTx: L-Serine:pyruvate aminotransferase | Pyruvate_C3H3O3 + L-Serine_C3H7NO3 ⇌ L-Alanine_C3H7NO2 + Hydroxypyruvate_C3H3O4 | cytosol | 2.6.1.51 | peg.3258 | -
manptspp: D-mannose transport via PEP:Pyr PTS | Phosphoenolpyruvate_C3H3O6P [cytosol] + D-Mannose_C6H12O6 [extracellular] ⇌ Pyruvate_C3H3O3 [cytosol] + D-Mannose 6-phosphate [cytosol] | several | 2.7.1.69 | peg.1202 and peg.1392 and peg.1393 | -
pmanm: D-Mannose 6-phosphate 1,6-phosphomutase | D-Mannose 6-phosphate ⇌ D-Mannose 1-phosphate | cytosol | 5.4.2.8 | peg.931 | -
sucptspp_1: sucrose transport via PEP:Pyr PTS | Phosphoenolpyruvate_C3H3O6P [cytosol] + Sucrose_C12H22O11 [extracellular] ⇌ Pyruvate_C3H3O3 [cytosol] + Sucrose 6-phosphate [cytosol] | several | - | peg.1392 and peg.1393 and peg.3810 | -
MNLptspp: mannitol transport via PEP:Pyr PTS | Phosphoenolpyruvate_C3H3O6P [cytosol] + Mannitol_C6H14O6 [extracellular] ⇌ Pyruvate_C3H3O3 [cytosol] + D-Mannitol 1-phosphate [cytosol] | several | 2.7.1.69 | peg.1392 and peg.1393 and peg.399 | -
R_MALTpts: maltose transport via PEP:Pyr PTS | Phosphoenolpyruvate_C3H3O6P [cytosol] + Maltose_C12H22O11 [extracellular] ⇌ Pyruvate_C3H3O3 [cytosol] + Maltose 6'-phosphate [cytosol] | several | - | peg.1392 and peg.1393 and peg.820 | -
R_PPS: ATP:pyruvate,water phosphotransferase | H2O_H2O + ATP_C10H13N5O13P3 + Pyruvate_C3H3O3 → Orthophosphate_HO4P + AMP_C10H13N5O7P + Phosphoenolpyruvate_C3H3O6P + H+_H | cytosol | 2.7.9.2 | peg.1886 | -
ARBTpts: arbutin transport via PEP:Pyr PTS | Phosphoenolpyruvate_C3H3O6P [cytosol] + Arbutin_C12H16O7 [extracellular] ⇌ Pyruvate_C3H3O3 [cytosol] + Arbutin 6-phosphate [cytosol] | several | 2.7.1.69 | peg.1392 and peg.1393 and peg.3932 | -
sdpds: N-Succinyl-LL-2,6-diaminoheptanedioate amidohydrolase | H2O_H2O + N-Succinyl-LL-2,6-diaminoheptanedioate_C11H16N2O7 ⇌ Succinate_C4H4O4 + LL-2,6-Diaminoheptanedioate_C7H14N2O4 | cytosol | 3.5.1.18 | peg.2932 or peg.3952 | -
LGTHLc~: S-(2-Hydroxyacyl)glutathione hydrolase | H2O_H2O + (R)-S-Lactoylglutathione_C13H20N3O8S → Glutathione_C10H16N3O6S + H+_H + (R)-Lactate_C3H5O3 | cytosol | 3.1.2.6 | peg.2483 or peg.1711 | -
LGTHLc: (R)-S-Lactoylglutathione methylglyoxal-lyase (isomerizing) | (R)-S-Lactoylglutathione_C13H20N3O8S ⇌ Glutathione_C10H16N3O6S + Methylglyoxal_C3H4O2 | cytosol | 4.4.1.5 | peg.716 or peg.3842 or peg.4092 or peg.2397 or peg.2696 or peg.3271 | -
R_CD2abc1: cadmium transport out via ABC system | H2O_H2O [cytosol] + ATP_C10H13N5O13P3 [cytosol] + Cadmium_Cd [cytosol] → ADP_C10H13N5O10P2 [cytosol] + Orthophosphate_HO4P [cytosol] + H+_H [cytosol] + Cadmium_Cd [extracellular] | several | 3.6.3.3, 3.6.3.46 | peg.1387 or peg.3355 | -
MALTTRabcpp: Maltotriose transport via ABC system | H2O_H2O [cytosol] + ATP_C10H13N5O13P3 [cytosol] + Maltotriose_C18H32O16 [extracellular] → ADP_C10H13N5O10P2 [cytosol] + Orthophosphate_HO4P [cytosol] + H+_H [cytosol] + Maltotriose_C18H32O16 [cytosol] | several | 3.6.3 | BIOLOGIN or OPEN or PROBLEM | -
rxn10268: isopentadecanoyl-Phosphatidylglycerophosphate phosphohydrolase | H2O_H2O + Diisopentadecanoylphosphatidylglycerophosphate → Orthophosphate_HO4P + H+_H + Diisopentadecanoylphosphatidylglycerol | cytosol | 3.1.3.27 | MANUAL or OPEN or PROBLEM | -
RIBabc2: D-ribose transport out via ABC system | H2O_H2O [cytosol] + ATP_C10H13N5O13P3 [cytosol] + D-Ribose_C5H10O5 [cytosol] → ADP_C10H13N5O10P2 [cytosol] + Orthophosphate_HO4P [cytosol] + H+_H [cytosol] + D-Ribose_C5H10O5 [extracellular] | several | - | peg.3600 and peg.3601 and peg.3602 and peg.3603 | -
EX_rib-D(e): D-Ribose ABC transport | H2O_H2O [cytosol] + ATP_C10H13N5O13P3 [cytosol] + D-Ribose_C5H10O5 [extracellular] → ADP_C10H13N5O10P2 [cytosol] + Orthophosphate_HO4P [cytosol] + H+_H [cytosol] + D-Ribose_C5H10O5 [cytosol] | several | - | (peg.3600 and peg.3601 and peg.3602 and peg.3603) or (peg.3157 and peg.3158 and peg.3159 and peg.3160) or (peg.3030 and peg.3031 and peg.3032) or (peg.3261 and peg.3264 and peg.3265 and peg.3266) | -
gtpci_2: GTP 7,8-8,9-dihydrolase | H2O_H2O + GTP_C10H13N5O14P3 → Formate_CHO2 + H+_H + 2-Amino-4-hydroxy-6-(erythro-1,2,3-trihydroxypropyl)dihydropteridine triphosphate | cytosol | 3.5.4.16 | peg.2282 or peg.335 | -
AKP1_2: 2-Amino-4-hydroxy-6-(erythro-1,2,3-trihydroxypropyl) | 3 H2O_H2O + 2-Amino-4-hydroxy-6-(erythro-1,2,3-trihydroxypropyl)dihydropteridine triphosphate → 3 Orthophosphate_HO4P + 3 H+_H + 2-Amino-4-hydroxy-6-(D-erythro-1,2,3-trihydroxypropyl)-7,8- dihydropteridine | cytosol | 3.1.3.1 | peg.574 or peg.941 | -
dhnpa_1: 2-Amino-4-hydroxy-6-(D-erythro-1,2,3-trihydroxypropyl)-7,8- | 2-Amino-4-hydroxy-6-(D-erythro-1,2,3-trihydroxypropyl)-7,8- dihydropteridine ⇌ Glycolaldehyde_C2H4O2 + 2-Amino-4-hydroxy-6-hydroxymethyl-7,8-dihydropteridine_C7H9N5O2 | cytosol | 4.1.2.25 | peg.78 | -
PPPGO: Protoporphyrinogen-IX:oxygen oxidoreductase | 3 Oxygen_O2 + 2 Protoporphyrinogen IX ⇌ 6 H2O_H2O + 2 Protoporphyrin_C34H32N4O4 | cytosol | 1.3.3.4 | peg.1014 | -
udpgalppp: UDPgalactose pyrophosphohydrolase | H2O_H2O + UDP-D-galactose_C15H22N2O17P2 → UMP_C9H12N2O9P + alpha-D-Galactose 1-phosphate | cytosol | 3.6.1.45 | peg.3243 | -
fbp_h: D-Fructose-1,6-bisphosphate 1-phosphohydrolase | H2O_H2O + D-Fructose 1,6-bisphosphate → Orthophosphate_HO4P + H+_H + D-Fructose 6-phosphate | cytosol | 3.1.3.11 | peg.3716 or peg.4025 | -
R_UGLCURPpp: UDP-D-glucuronate pyrophosphohydrolase (periplasm) | H2O_H2O + UDP-glucuronate_C15H19N2O18P2 → UMP_C9H12N2O9P + D-Glucuronate 1-phosphate | cytosol | 3.6.1.45 | peg.3243 | -
R_MI4PP: myo-Inositol 4-phosphate phosphahydrolase | H2O_H2O + myo-Inositol 4-phosphate → Orthophosphate_HO4P + H+_H + myo-Inositol_C6H12O6 | cytosol | 3.1.3.25 | peg.1469 | -
rxn05193: Butyro-betaine ABC transport | H2O_H2O [cytosol] + ATP_C10H13N5O13P3 [cytosol] + Butyro-betaine [extracellular] → ADP_C10H13N5O10P2 [cytosol] + Orthophosphate_HO4P [cytosol] + H+_H [cytosol] + Butyro-betaine [cytosol] | several | - | peg.299 and peg.300 and peg.301 | -
rxn05504: arsenobetaine transport in via ABC system | H2O_H2O [cytosol] + ATP_C10H13N5O13P3 [cytosol] + ARSENOBETAINE [extracellular] → ADP_C10H13N5O10P2 [cytosol] + Orthophosphate_HO4P [cytosol] + H+_H [cytosol] + ARSENOBETAINE [cytosol] | several | - | peg.299 and peg.300 and peg.301 | -
R_HMR_3099: (S)-Hydroxyhexanoyl-CoA hydro-lyase | (S)-Hydroxyhexanoyl-CoA_C27H43N7O18P3S ⇌ H2O_H2O + trans-Hex-2-enoyl-CoA_C27H41N7O17P3S | cytosol | 4.2.1.17 | peg.1719 or peg.2857 | -
FE3abc: Fe3+-ABC transport | H2O_H2O [cytosol] + ATP_C10H13N5O13P3 [cytosol] + Fe3+_Fe [extracellular] → ADP_C10H13N5O10P2 [cytosol] + Orthophosphate_HO4P [cytosol] + H+_H [cytosol] + Fe3+_Fe [cytosol] | several | 3.6.3.30 | (peg.381 and peg.382 and peg.383 and peg.384) or (peg.161 and peg.162 and peg.163) | -
aus: pyrimidine phosphatase | H2O_H2O + 5-Amino-6-(5'-phosphoribitylamino)uracil_C9H16N4O9P → Orthophosphate_HO4P + H+_H + 4-(1-D-Ribitylamino)-5-amino-2,6-dihydroxypyrimidine_C9H16N4O6 | cytosol | 3.1.3.- | MANUAL or OPEN or PROBLEM | -
rxn10239: anteisoheptadecanoyl-phosphatidic acid phosphatase | H2O_H2O + 1,2-dianteisoheptadecanoyl-sn-glycerol 3-phosphate → Orthophosphate_HO4P + H+_H + 1,2-Dianteisoheptadecanoyl-sn-glycerol | cytosol | 3.1.3.4 | peg.2534 | -
itph2: ITP diphosphohydrolase | H2O_H2O + ITP_C10H12N4O14P3 → Orthophosphate_HO4P + H+_H + IDP_C10H12N4O11P2 | cytosol | 3.6.1.5 | peg.2839 | -
NI2uabcpp: Nickel-ABC transport | H2O_H2O [cytosol] + ATP_C10H13N5O13P3 [cytosol] + Nickel_Ni [extracellular] → ADP_C10H13N5O10P2 [cytosol] + Orthophosphate_HO4P [cytosol] + H+_H [cytosol] + Nickel_Ni [cytosol] | several | 3.6.3.24 | peg.1567 | -
GLYASPtr: Dipeptide transport via ABC system (gly-asp) | H2O_H2O [cytosol] + ATP_C10H13N5O13P3 [cytosol] + gly-asp-L_C6H9N2O5 [extracellular] → ADP_C10H13N5O10P2 [cytosol] + Orthophosphate_HO4P [cytosol] + H+_H [cytosol] + gly-asp-L_C6H9N2O5 [cytosol] | several | - | peg.1295 and peg.1296 and peg.1297 and peg.1298 | -
lcystabcpp: cysteate transport via ABC system | H2O_H2O [cytosol] + ATP_C10H13N5O13P3 [cytosol] + L-Cysteate_C3H6NO5S [extracellular] → ADP_C10H13N5O10P2 [cytosol] + Orthophosphate_HO4P [cytosol] + H+_H [cytosol] + L-Cysteate_C3H6NO5S [cytosol] | several | - | peg.882 and peg.883 and peg.884 | -
R_HG2abcpp: Mercury (Hg+2) ABC transporter | H2O_H2O [cytosol] + ATP_C10H13N5O13P3 [cytosol] + Hg2+_Hg [cytosol] → ADP_C10H13N5O10P2 [cytosol] + Orthophosphate_HO4P [cytosol] + H+_H [cytosol] + Hg2+_Hg [extracellular] | several | - | peg.3355 or peg.1387 | -
FECRMabc: Ferrichrome ABC transport | H2O_H2O [cytosol] + ATP_C10H13N5O13P3 [cytosol] + Ferrichrome_C27H45FeN9O12 [extracellular] → ADP_C10H13N5O10P2 [cytosol] + Orthophosphate_HO4P [cytosol] + H+_H [cytosol] + Ferrichrome_C27H45FeN9O12 [cytosol] | several | - | peg.3336 and peg.3337 and peg.3338 and peg.3339 | -
BUTSabc: butanesulfonate transport via ABC system | H2O_H2O [cytosol] + ATP_C10H13N5O13P3 [cytosol] + butanesulfonate_C4H9O3S [extracellular] → ADP_C10H13N5O10P2 [cytosol] + Orthophosphate_HO4P [cytosol] + H+_H [cytosol] + butanesulfonate_C4H9O3S [cytosol] | several | - | peg.882 and peg.883 and peg.884 | -
FDMO4: FMNH2-dependent monooxygenase (butanesulfonate) | Oxygen_O2 + flavin_mononucleotide reduced_C17H22N4O9P + butanesulfonate_C4H9O3S → H2O_H2O + FMN_C17H20N4O9P + Sulfite_HO3S + Butanal_C4H8O | cytosol | 1.14.14.5 | peg.885 | -
rxn10265: isoheptadecanoyl-Phosphatidylglycerophosphate phosphohydrolase | H2O_H2O + Diisoheptadecanoylphosphatidylglycerophosphate → Orthophosphate_HO4P + H+_H + Diisoheptadecanoylphosphatidylglycerol | cytosol | 3.1.3.27 | MANUAL or OPEN or PROBLEM | -
PROLBabc: proline betaine transport in via ABC system | H2O_H2O [cytosol] + ATP_C10H13N5O13P3 [cytosol] + Stachydrine_C7H13NO2 [extracellular] → ADP_C10H13N5O10P2 [cytosol] + Orthophosphate_HO4P [cytosol] + H+_H [cytosol] + Stachydrine_C7H13NO2 [cytosol] | several | 3.6.3.32 | peg.299 and peg.300 and peg.301 | -
R_FEOXAMabcpp: Ferroxamine transport via ABC system | H2O_H2O [cytosol] + ATP_C10H13N5O13P3 [cytosol] + Ferroxamine_C25H46FeN6O8 [extracellular] → ADP_C10H13N5O10P2 [cytosol] + Orthophosphate_HO4P [cytosol] + H+_H [cytosol] + Ferroxamine_C25H46FeN6O8 [cytosol] | several | - | peg.3336 and peg.3337 and peg.3338 and peg.3339 | -
rxn09102: phosphatidylglycerol phosphate phosphatase (n-C14:0) | H2O_H2O + Phosphatidylglycerophosphate ditetradecanoyl → Orthophosphate_HO4P + H+_H + Phosphatidylglycerol ditetradecanoyl | cytosol | 3.1.3.27 | MANUAL or OPEN or PROBLEM | -
rxn10335: myristoyl-cardiolipin synthase | 2 Phosphatidylglycerol ditetradecanoyl ⇌ Glycerol_C3H8O3 + Myristoylcardiolipin (B. subtilis) | cytosol | - | peg.3666 or peg.3731 | -
rxn10341: anteisopentadecanoyl-cardiolipin synthase | 2 Dianteisopentadecanoylphosphatidylglycerol ⇌ Glycerol_C3H8O3 + Anteisopentadecanoylcardiolipin (B. subtilis) | cytosol | - | peg.3666 or peg.3731 | -